One subsystem of Path2Models BMID000000141520, a genome-scale metabolic model of Moraxella catarrhalis (strain RH4): 4 reactions and 1 gene.
The model assigns no subsystems; reactions are grouped by the KEGG pathway of their KEGG reaction, so a group may be only a fragment of its pathway. Arrows are two-way because the pipeline did not curate directions.

1. Plasmanylcholine 2-acylhydrolase, EC 3.1.1.4
   1-alkyl-sn-glycero-3-phosphocholine + fatty acid anion ⇌ 2-acyl-1-alkyl-sn-glycero-3-phosphocholine + H2O  (intracellular)
   Genes: MCR_1385

2. Acyl-CoA:1-alkyl-sn-glycero-3-phosphocholine O-acyltransferase, EC 2.3.1.23, 2.3.1.63
   1-alkyl-sn-glycero-3-phosphocholine + acyl-CoA ⇌ CoA + 2-acyl-1-alkyl-sn-glycero-3-phosphocholine  (intracellular)
   Genes: MCR_1385

3. Plasmenylethanolamine 2-acylhydrolase, EC 3.1.1.4
   1-(alk-1-enyl)-sn-glycero-3-phosphoethanolamine + fatty acid anion ⇌ 1-(alk-1-enyl)-2-acyl-sn-glycero-3-phosphoethanolamine + H2O  (intracellular)
   Genes: MCR_1385

4. Acyl-CoA:1-alkenylglycerophosphoethanolamine O-acyltransferase, EC 2.3.1.121
   CoA + 1-(alk-1-enyl)-2-acyl-sn-glycero-3-phosphoethanolamine ⇌ acyl-CoA + 1-(alk-1-enyl)-sn-glycero-3-phosphoethanolamine  (intracellular)
   Genes: MCR_1385

Subsystem: Ether lipid metabolism